gaz_fluxes_update (AzizBenA/iABA974_SoF1_GEM): genome-scale metabolic model of an organism or community that the file does not name
File gaz_fluxes_update.sbml in the GitHub repository AzizBenA/iABA974_SoF1_GEM.

The model has 2365 reactions, 1600 metabolites and 961 genes. Metabolites by compartment: cytosol 1082, periplasm 273, extracellular space 245.
The model file names no subsystems; reactions are grouped by the subsystem or pathway that their identifiers have in BiGG, VMH, KEGG or MetaCyc, so a group may be only a fragment of its pathway.

Subsystems (reactions, genes):
- Exchange and demand reactions: 248, 0
- Transport, Inner Membrane: 208, 134
- Alternate Carbon Metabolism: 116, 101
- Cofactor and Prosthetic Group Biosynthesis: 113, 87
- Transport: 107, 88
- Fatty Acid Metabolism: 107, 8
- Glycerophospholipid metabolism: 93, 14
- PHAs Metabolism: 86, 4
- Transport, Outer Membrane: 83, 12
- Nucleotide Salvage Pathway: 82, 53
- Transport, Outer Membrane Porin: 61, 6
- Inorganic Ion Transport and Metabolism: 57, 61
- Membrane Lipid Metabolism: 49, 33
- Cell Envelope Biosynthesis: 47, 37
- Arginine and proline metabolism: 37, 35
- Murein Recycling: 30, 25
- Oxidative Phosphorylation: 30, 39
- Transport, ABC system: 27, 27
- Reactions with no subsystem: 24, 24
- Purine and Pyrimidine Biosynthesis: 24, 27
- Valine, leucine, and isoleucine metabolism: 23, 28
- Tyrosine, Tryptophan, and Phenylalanine Metabolism: 23, 28
- Transport, extracellular: 22, 10
- Alternate Carbon and Nitrogen source, Amines and Polyamines Metabolism: 21, 17
- Glycolysis / Gluconeogenesis: 19, 29
- Cysteine Metabolism: 17, 30
- Transport, solvent extrusion: 17, 12
- Threonine and Lysine Metabolism: 17, 19
- Nitrogen metabolism: 16, 9
- Citric Acid Cycle: 15, 18
- Murein Biosynthesis: 15, 11
- Alternate Carbon and Nitrogen source, Dipeptide Metabolism: 14, 2
- Methionine Metabolism: 14, 15
- Pentose phosphate pathway: 14, 13
- Butanoate metabolism: 13, 15
- Pyruvate metabolism: 13, 22
- Glycine and Serine Metabolism: 12, 16
- ATP-driven transport: 12, 16
- Folate Metabolism: 12, 18
- 4 hydroxyphenylacetate catabolism: 11, 6
- Lipids: 11, 8
- Histidine metabolism: 11, 9
- Lipopolysaccharide Biosynthesis / Recycling: 11, 7
- Alternate Carbon and Nitrogen source, D Amino acids Metabolism: 10, 1
- Aromatic Compounds Degradation, B Ketoadipate pathway: 10, 9
- Lysine metabolism: 10, 10
- Carbohydrates and related molecules: 9, 4
- Xenobiotic tolerance: 9, 6
- Valine, leucine and isoleucine degradation: 9, 15
- Nucleotide Metabolism: 8, 5
- Amino acids and related molecules: 8, 5
- Alternate Carbon, Levulinate Metabolism: 7, 2
- Amino Acid Metabolism: 7, 4
- Fatty Acid Degradation: 7, 7
- Glyoxylate and dicarboxylate metabolism: 7, 12
- Anaplerotic Reactions: 7, 7
- Central Metabolism: 6, 7
- Aromatic Compounds Degradation, Nicotinic acid pathway: 6, 3
- Fructose and mannose metabolism: 6, 4
- Methylglyoxal Metabolism: 6, 8
- Propanoate metabolism: 6, 7
- Alanine and Aspartate Metabolism: 6, 11
- Aromatic Compound degradation: 6, 5
- Iron uptake and metabolism: 6, 6
- Starch and sucrose metabolism: 6, 2
- Cofactor and Prosthetic Group Metabolism: 6, 8
- Glutamate metabolism: 6, 11
- Metabolite Repair: 6, 1
- Nucleotides and nucleic acids: 5, 4
- Carbohydrate Metabolism: 5, 2
- Lysine biosynthesis: 5, 3
- Nucleotides: 5, 3
- Heavy Metal Tolerance: 5, 2
- Fatty acid activation: 5, 3
- Tyrosine metabolism: 5, 4
- Lipid Metabolism: 4, 2
- Selenoamino acid metabolism: 4, 3
- Purine metabolism: 4, 3
- Redox Metabolism: 4, 6
- Sulfur metabolism: 4, 6
- Secondary transporters: 4, 1
- Glyoxylate Metabolism: 4, 5
- Alternate Carbon, Ascorbate and Aldarate Metabolism: 4, 0
- Alternate Carbon and Nitrogen source, Hydroxy proline metabolism: 3, 0
- Amino acid metabolism: Valine, Leucine and Isoleucine biosynthesis: 3, 4
- Vitamins and Cofactor Biosynthesis: 3, 2
- TCA cycle: 3, 4
- Glycine, serine and threonine metabolism: 3, 6
- Stickland Reaction: 3, 2
- Tryptophan metabolism: 3, 6
- Lysine degradation: 3, 2
- Phenylalanine, tyrosine and tryptophan biosynthesis: 3, 3
- Other Amino Acid Metabolism: 3, 3
- Phosphate and sulfur: 3, 1
- Glutathione metabolism: 3, 5
- Terpenoid backbone biosynthesis: 3, 2
- Fatty acid synthesis: 3, 3
- Phenylalanine metabolism: 3, 2
- Pantothenate and CoA biosynthesis: 2, 1
- Alanine, aspartate and glutamate metabolism: 2, 2
- Benzoate degradation: 2, 3
- aminophosphonate metabolism: 2, 1
- Glycerolipid metabolism: 2, 5
- beta-Alanine metabolism: 2, 3
- ROS Detoxification: 2, 2
- Aromatic Compounds Degradation, Phenylacetyl CoA Catabolom: 2, 2
- Fatty acid biosynthesis: 2, 0
- Pyrimidine catabolism: 2, 0
- Riboflavin metabolism: 2, 3
- NAD Metabolism: 2, 3
- Energy Metabolism: 2, 3
- Membrane bioenergetics: 2, 1
- PEP-dependent transporter: 2, 1
- Vitamin B12 and protoheme metabolism: 2, 0
- Calvin cycle/Pentose phosphate pathway: 2, 2
- Polyprenyl Metabolism: 2, 2
- Channel-type facilitator: 2, 1
- Biomass and maintenance functions: 2, 1
- Cell Wall/Membrane/Envelope Metabolism: 2, 2
- 1 2 Propanediol Catabolism: 1, 0
- Urea cycle and metabolism of amino groups: 1, 3
- Transport of unknown mechanism: 1, 0
- Cofactor and Prosthetic Group Biosynthesis, Thiamine Metabolism: 1, 0
- PHB byosynthesis: 1, 1
- Aminosugars metabolism: 1, 0
- Energy Production and Conversion: 1, 1
- Alternate Carbon, Butanediol Metabolism: 1, 2
- Vitamins & Cofactor Biosynthesis: 1, 0
- Coenzymes and prosthetic groups: 1, 1
- Purine metabolism (De novo): 1, 1
- Cofactor and Prosthetic Group Biosynthesis, Pantothenate and CoA Biosynthesis: 1, 1
- Pentose and glucuronate interconversions: 1, 1
- Alternate Carbon and Nitrogen source, Nucleotide Metabolism: 1, 0
- Cellulose Metabolism: 1, 1
- Carbon metabolism: 1, 3
- Sulfite metabolism: 1, 1
- Alternate Carbon and Nitrogen source, Ectoine Metabolism: 1, 1
- Pyrimidine metabolism: 1, 0
- Folate biosynthesis: 1, 1
- Methane metabolism: 1, 5
- Photosynthesis: 1, 1
- Glycolysis: 1, 1
- Galactose metabolism: 1, 0
- One carbon pool by folate: 1, 2
- Membrane Metabolism: 1, 0
- Amino acid metabolism: Alanine, Aspartate and Glutamate metabolism: 1, 1
- Hydrogen production: 1, 4
- Phenylacetyl-CoA pathway: 1, 2
- Cholesterol metabolism: 1, 1
- Aromatic Compounds Degradation, Toluene Pathway: 1, 0
- Inorganic polyphosphates metabolism: 1, 1
- Fatty acid elongation: 1, 4
- L-alpha-aminoadipic acid (L-AAA) biosynthesis: 1, 0
- Inositol phosphate metabolism: 1, 1
- Inositol Metabolism: 1, 1
- Nicotinate and nicotinamide metabolism: 1, 1
- Other: 1, 0
- Aromatic Acid Breakdown: 1, 2
- Gluconeogenesis: 1, 1
- Translation: 1, 1
- Vitamin B6 metabolism: 1, 1
- Pyridoxine Metabolism: 1, 1
- Raffinose Metabolism: 1, 0
- Oxidoreduction of electron transfer metabolites: 1, 1
- Thiamine metabolism: 1, 1
- Aminosugar metabolism: 1, 0
- UREA CYCLE: 1, 4
- Synthesis and degradation of ketone bodies: 1, 1

Biomass reaction Biomass reaction: 0.000223 10-Formyltetrahydrofolate [cytosol] + 0.513689 L-Alanine [cytosol] + 0.000223 S-Adenosyl-L-methionine [cytosol] + 0.295792 L-Arginine [cytosol] + 0.241055 L-Asparagine [cytosol] + 0.241055 L-Aspartate [cytosol] + 54.1248 ATP [cytosol] + 0.005205 Calcium [cytosol] + 0.005205 Chloride [cytosol] + 0.000576 Coenzyme A [cytosol] + 0.0001 Co2+ [cytosol] + 0.133508 CTP [cytosol] + 0.000709 Copper [cytosol] + 0.09158 L-Cysteine [cytosol] + 0.026166 DATP [cytosol] + 0.027017 DCTP [cytosol] + 0.027017 DGTP [cytosol] + 0.026166 DTTP [cytosol] + 0.000223 Flavin adenine dinucleotide oxidized [cytosol] + 0.006715 Fe2+ [cytosol] + 0.007808 Iron (Fe3+) [cytosol] + 0.26316 L-Glutamine [cytosol] + 0.26316 L-Glutamate [cytosol] + 0.612638 Glycine [cytosol] + 0.215096 GTP [cytosol] + 48.6015 H2O [cytosol] + 0.094738 L-Histidine [cytosol] + 0.290529 L-Isoleucine [cytosol] + 0.195193 Potassium [cytosol] + 0.019456 KDO(2)-lipid IV(A) [periplasm] + 0.450531 L-Leucine [cytosol] + 0.343161 L-Lysine [cytosol] + 0.153686 L-Methionine [cytosol] + 0.008675 Magnesium [cytosol] + 0.000223 5,10-Methylenetetrahydrofolate [cytosol] + 0.000691 Manganese [cytosol] + 0.0001 Menaquinol 8 [cytosol] + 0.013894 Two disacharide linked murein units, pentapeptide crosslinked tetrapeptide (A2pm->D-ala) (middle of chain) [periplasm] + 0.001831 Nicotinamide adenine dinucleotide [cytosol] + 0.000447 Nicotinamide adenine dinucleotide phosphate [cytosol] + 0.017868 Phosphatidylethanolamine (dihexadecanoyl, n-C16:0) [cytosol] + 0.045946 Phosphatidylethanolamine (dihexadecanoyl, n-C16:0) [periplasm] + 0.054154 Phosphatidylethanolamine (dihexadec-9enoyl, n-C16:1) [cytosol] + 0.02106 Phosphatidylethanolamine (dihexadec-9enoyl, n-C16:1) [periplasm] + 0.185265 L-Phenylalanine [cytosol] + 0.000223 Protoheme [cytosol] + 0.221055 L-Proline [cytosol] + 0.000223 Pyridoxal 5'-phosphate [cytosol] + 0.000223 Riboflavin [cytosol] + 0.215792 L-Serine [cytosol] + 0.000223 Siroheme [cytosol] + 0.004338 Sulfate [cytosol] + 0.000223 5,6,7,8-Tetrahydrofolate [cytosol] + 0.000223 Thiamine diphosphate [cytosol] + 0.253687 L-Threonine [cytosol] + 0.056843 L-Tryptophan [cytosol] + 0.137896 L-Tyrosine [cytosol] + 0.144104 UTP [cytosol] + 0.423162 L-Valine [cytosol] + 0.000341 Zinc [cytosol] => 53.95 ADP [cytosol] + 53.95 H+ [cytosol] + 53.9457 Phosphate [cytosol] + 0.773903 Diphosphate [cytosol]